Organism: Escherichia coli DORA_B_14
Category: Metabolite Pathway / Metabolic
Propagated by homology from PW001036

Description:
Phospholipids are membrane components in E. coli. The major phospholipids of E. coli are phosphatidylethanolamine, phosphatidylglycerol, and cardiolipin. All phospholipids contain sn-glycerol-3-phosphate esterified with fatty acids at the sn-1 and sn-2 positions. The reaction starts from a glycerone phosphate (dihydroxyacetone phosphate) produced in glycolysis. The glycerone phosphate is transformed into an sn-glycerol 3-phosphate (glycerol 3 phosphate) by NADPH-driven glycerol-3-phosphate dehydrogenase. sn-Glycerol 3-phosphate is transformed to a 1-acyl-sn-glycerol 3-phosphate (lysophosphatidic acid). This can be achieved by an sn-glycerol-3-phosphate acyltransferase that interacts either with a long-chain acyl-CoA or with an acyl-[acp]. The 1-acyl-sn-glycerol 3-phosphate is transformed into a 1,2-diacyl-sn-glycerol 3-phosphate (phosphatidic acid) through a 1-acylglycerol-3-phosphate O-acyltransferase. This compound is then converted into a CPD-diacylglycerol through a CTP phosphatidate cytididyltransferase. CPD-diacylglycerol can be transformed either into an L-1-phosphatidylserine or an L-1-phosphatidylglycerol-phosphate through a phosphatidylserine synthase or a phosphatidylglycerophosphate synthase, respectively. The L-1-phosphatidylserine transforms into L-1-phosphatidylethanolamine through a phosphatidylserine decarboxylase. On the other hand, L-1-phosphatidylglycerol-phosphate gets transformed into an L-1-phosphatidyl-glycerol through a phosphatidylglycerophosphatase. These 2 products combine to produce a cardiolipin and an ethanolamine. The L-1 phosphatidyl-glycerol can also interact with cardiolipin synthase resulting in a glycerol and a cardiolipin.

References:
PMID 8041620, PMID 9278503, PMID 16738553, PMID 10074094, PMID 6251087, PMID 6997313, PMID 1557036, PMID 2995358, PMID 2002065, PMID 9205837, PMID 3042771, PMID 7610040, PMID 3003065, PMID 8195097, PMID 9097040, PMID 2846511, PMID 8940025

Pathway: Phospholipid Biosynthesis CL(14:0/16:0/16:1(9Z)/14:0) (SMP0593271, PW630615)